34105.52 (emmamglass/PATHGENN): Alanine, aspartate and glutamate metabolism
Organism: Streptobacillus moniliformis
5 reactions and 4 genes.
The model file names no subsystems; reactions are grouped by the subsystem or pathway that their identifiers have in BiGG, VMH, KEGG or MetaCyc, so a group may be only a fragment of its pathway.
The model names genes by KEGG entries, such as smf:Smon_0549. These are probably homologs, not this organism's own genes.

1. 2-oxoglutarate-glutamate aminotransferase (rxn30355_c), EC 2.6.1.1
   L-Aspartate + 2-Oxoglutarate <-> Oxaloacetate + L-Glutamate  (cytosol)
   Genes: smf:Smon_0549

2. Glutamate-Ammonia Ligase (rxn19836_c), EC 6.3.1.2
   ATP + NH3 + L-Glutamate -> ADP + Phosphate + L-Glutamine + H+  (cytosol)
   Genes: smf:Smon_0752

3. Glucosamine--Fructose-6-Phosphate Aminotransferase (Isomerizing) (rxn32371_c), EC 2.6.1.16
   L-Glutamine + D-fructose-6-phosphate <-> L-Glutamate + D-Glucosamine phosphate  (cytosol)
   Genes: eda:GWR55_01540

4. L-Aspartate:ammonia ligase (AMP-forming) (rxn00340_c), EC 6.3.1.1, 6.3.5.4
   ATP + NH3 + L-Aspartate -> L-Asparagine + PPi + AMP + 2 H+  (cytosol)
   Genes: smf:Smon_0946

5. (S)-1-Pyrroline-5-Carboxylate:Nadp+ Oxidoreductase (rxn00504_c), EC 1.5.1.12
   1-Pyrroline-5-carboxylate + 2 H2O + NADP -> NADPH + L-Glutamate + H+  (cytosol)

Genes: smf:Smon_0549, smf:Smon_0946, smf:Smon_0752, eda:GWR55_01540